Pathway: Fatty acid metabolism - Thalassobaculum sp. OXR-137
KEGG pathway thar01212
Organism: Thalassobaculum sp. OXR-137 (Prokaryotes > Bacteria > Alphaproteobacteria > Thalassobaculum)
Projected from a reference pathway through KEGG orthologs, so not all of it need apply to this organism.
Class: Pathway map

Fatty acid biosynthesis, elongation (module M00083, complete in this genome):
1. Acetyl-[acyl-carrier protein] + Malonyl-[acyl-carrier protein] => Acetoacetyl-[acp]. Acetyl-[acyl-carrier protein] + Malonyl-[acyl-carrier protein] <=> Acetoacetyl-[acp] + CO2 + Acyl-carrier protein (R04355, EC 2.3.1.179, 2.3.1.41). Catalysed by 3-oxoacyl-[acyl-carrier-protein] synthase I: fabB (T8K17_05875); 3-oxoacyl-[acyl-carrier-protein] synthase II: fabF (T8K17_20755).
2. Acetoacetyl-[acp] => (3R)-3-Hydroxybutanoyl-[acyl-carrier protein]. (3R)-3-Hydroxybutanoyl-[acyl-carrier protein] + NADP+ <=> Acetoacetyl-[acp] + NADPH + H+ (R04533, EC 1.1.1.100). Catalysed by 3-oxoacyl-[acyl-carrier protein] reductase: T8K17_01115, T8K17_01200, T8K17_14615, fabG (T8K17_14665), T8K17_20285, T8K17_20475, fabG (T8K17_20765).
3. (3R)-3-Hydroxybutanoyl-[acyl-carrier protein] => But-2-enoyl-[acyl-carrier protein]. (3R)-3-Hydroxybutanoyl-[acyl-carrier protein] <=> But-2-enoyl-[acyl-carrier protein] + H2O (R04428, EC 4.2.1.59). Catalysed by 3-hydroxyacyl-[acyl-carrier protein] dehydratase / trans-2-decenoyl-[acyl-carrier protein] isomerase: fabA (T8K17_05870); 3-hydroxyacyl-[acyl-carrier-protein] dehydratase: fabZ (T8K17_16585).
4. But-2-enoyl-[acyl-carrier protein] => Butyryl-[acp]. Butyryl-[acp] + NAD+ <=> But-2-enoyl-[acyl-carrier protein] + NADH + H+ (R04429, EC 1.3.1.9). Catalysed by enoyl-[acyl-carrier protein] reductase I: T8K17_05880, fabI (T8K17_08005), fabI (T8K17_13615). Alternatively: Butyryl-[acp] + NADP+ <=> But-2-enoyl-[acyl-carrier protein] + NADPH + H+ (R04430, EC 1.3.1.10). Catalysed by enoyl-[acyl-carrier protein] reductase I: T8K17_05880, fabI.
5. Butyryl-[acp] + Malonyl-[acyl-carrier protein] => 3-Oxohexanoyl-[acp]. Butyryl-[acp] + Malonyl-[acyl-carrier protein] <=> 3-Oxohexanoyl-[acp] + CO2 + Acyl-carrier protein (R04952, EC 2.3.1.179, 2.3.1.41). Catalysed by 3-oxoacyl-[acyl-carrier-protein] synthase I: fabB; 3-oxoacyl-[acyl-carrier-protein] synthase II: fabF.
6. 3-Oxohexanoyl-[acp] => (3R)-3-Hydroxyhexanoyl-[acyl-carrier protein]. (3R)-3-Hydroxyhexanoyl-[acyl-carrier protein] + NADP+ <=> 3-Oxohexanoyl-[acp] + NADPH + H+ (R04953, EC 1.1.1.100). Catalysed by 3-oxoacyl-[acyl-carrier protein] reductase: T8K17_01115, T8K17_01200, T8K17_14615, fabG, T8K17_20285, T8K17_20475.
7. (3R)-3-Hydroxyhexanoyl-[acyl-carrier protein] => trans-Hex-2-enoyl-[acp]. (3R)-3-Hydroxyhexanoyl-[acyl-carrier protein] <=> trans-Hex-2-enoyl-[acp] + H2O (R04954, EC 4.2.1.59). Catalysed by 3-hydroxyacyl-[acyl-carrier protein] dehydratase / trans-2-decenoyl-[acyl-carrier protein] isomerase: fabA; 3-hydroxyacyl-[acyl-carrier-protein] dehydratase: fabZ.
8. trans-Hex-2-enoyl-[acp] => Hexanoyl-[acp]. Hexanoyl-[acp] + NAD+ <=> trans-Hex-2-enoyl-[acp] + NADH + H+ (R04955, EC 1.3.1.9). Catalysed by enoyl-[acyl-carrier protein] reductase I: T8K17_05880, fabI. Alternatively: Hexanoyl-[acp] + NADP+ <=> trans-Hex-2-enoyl-[acp] + NADPH + H+ (R04956, EC 1.3.1.10). Catalysed by enoyl-[acyl-carrier protein] reductase I: T8K17_05880, fabI.
9. Hexanoyl-[acp] + Malonyl-[acyl-carrier protein] => 3-Oxooctanoyl-[acp]. Hexanoyl-[acp] + Malonyl-[acyl-carrier protein] <=> 3-Oxooctanoyl-[acp] + CO2 + Acyl-carrier protein (R04957, EC 2.3.1.179, 2.3.1.41). Catalysed by 3-oxoacyl-[acyl-carrier-protein] synthase I: fabB; 3-oxoacyl-[acyl-carrier-protein] synthase II: fabF.
10. 3-Oxooctanoyl-[acp] => (3R)-3-Hydroxyoctanoyl-[acyl-carrier protein]. (3R)-3-Hydroxyoctanoyl-[acyl-carrier protein] + NADP+ <=> 3-Oxooctanoyl-[acp] + NADPH + H+ (R04536, EC 1.1.1.100). Catalysed by 3-oxoacyl-[acyl-carrier protein] reductase: T8K17_01115, T8K17_01200, T8K17_14615, fabG, T8K17_20285, T8K17_20475.
11. (3R)-3-Hydroxyoctanoyl-[acyl-carrier protein] => trans-Oct-2-enoyl-[acp]. (3R)-3-Hydroxyoctanoyl-[acyl-carrier protein] <=> trans-Oct-2-enoyl-[acp] + H2O (R04537, EC 4.2.1.59). Catalysed by 3-hydroxyacyl-[acyl-carrier protein] dehydratase / trans-2-decenoyl-[acyl-carrier protein] isomerase: fabA; 3-hydroxyacyl-[acyl-carrier-protein] dehydratase: fabZ.
12. trans-Oct-2-enoyl-[acp] => Octanoyl-[acp]. Octanoyl-[acp] + NAD+ <=> trans-Oct-2-enoyl-[acp] + NADH + H+ (R04958, EC 1.3.1.9). Catalysed by enoyl-[acyl-carrier protein] reductase I: T8K17_05880, fabI. Alternatively: Octanoyl-[acp] + NADP+ <=> trans-Oct-2-enoyl-[acp] + NADPH + H+ (R04959, EC 1.3.1.10). Catalysed by enoyl-[acyl-carrier protein] reductase I: T8K17_05880, fabI.
13. Octanoyl-[acp] + Malonyl-[acyl-carrier protein] => 3-Oxodecanoyl-[acp]. Octanoyl-[acp] + Malonyl-[acyl-carrier protein] <=> 3-Oxodecanoyl-[acp] + CO2 + Acyl-carrier protein (R04960, EC 2.3.1.179, 2.3.1.41). Catalysed by 3-oxoacyl-[acyl-carrier-protein] synthase I: fabB; 3-oxoacyl-[acyl-carrier-protein] synthase II: fabF.
14. 3-Oxodecanoyl-[acp] => (3R)-3-Hydroxydecanoyl-[acyl-carrier protein]. (3R)-3-Hydroxydecanoyl-[acyl-carrier protein] + NADP+ <=> 3-Oxodecanoyl-[acp] + NADPH (R04534, EC 1.1.1.100). Catalysed by 3-oxoacyl-[acyl-carrier protein] reductase: T8K17_01115, T8K17_01200, T8K17_14615, fabG, T8K17_20285, T8K17_20475.
15. (3R)-3-Hydroxydecanoyl-[acyl-carrier protein] => trans-Dec-2-enoyl-[acp]. (3R)-3-Hydroxydecanoyl-[acyl-carrier protein] <=> trans-Dec-2-enoyl-[acp] + H2O (R04535, EC 4.2.1.59). Catalysed by 3-hydroxyacyl-[acyl-carrier protein] dehydratase / trans-2-decenoyl-[acyl-carrier protein] isomerase: fabA; 3-hydroxyacyl-[acyl-carrier-protein] dehydratase: fabZ.
16. trans-Dec-2-enoyl-[acp] => Decanoyl-[acp]. Decanoyl-[acp] + NAD+ <=> trans-Dec-2-enoyl-[acp] + NADH + H+ (R04961, EC 1.3.1.9). Catalysed by enoyl-[acyl-carrier protein] reductase I: T8K17_05880, fabI. Alternatively: Decanoyl-[acp] + NADP+ <=> trans-Dec-2-enoyl-[acp] + NADPH + H+ (R04962, EC 1.3.1.10). Catalysed by enoyl-[acyl-carrier protein] reductase I: T8K17_05880, fabI.
17. Decanoyl-[acp] + Malonyl-[acyl-carrier protein] => 3-Oxododecanoyl-[acp]. Decanoyl-[acp] + Malonyl-[acyl-carrier protein] <=> 3-Oxododecanoyl-[acp] + CO2 + Acyl-carrier protein (R04963, EC 2.3.1.179, 2.3.1.41). Catalysed by 3-oxoacyl-[acyl-carrier-protein] synthase I: fabB; 3-oxoacyl-[acyl-carrier-protein] synthase II: fabF.
18. 3-Oxododecanoyl-[acp] => (3R)-3-Hydroxydodecanoyl-[acyl-carrier protein]. (3R)-3-Hydroxydodecanoyl-[acyl-carrier protein] + NADP+ <=> 3-Oxododecanoyl-[acp] + NADPH + H+ (R04964, EC 1.1.1.100). Catalysed by 3-oxoacyl-[acyl-carrier protein] reductase: T8K17_01115, T8K17_01200, T8K17_14615, fabG, T8K17_20285, T8K17_20475.
19. (3R)-3-Hydroxydodecanoyl-[acyl-carrier protein] => trans-Dodec-2-enoyl-[acp]. (3R)-3-Hydroxydodecanoyl-[acyl-carrier protein] <=> trans-Dodec-2-enoyl-[acp] + H2O (R04965, EC 4.2.1.59). Catalysed by 3-hydroxyacyl-[acyl-carrier protein] dehydratase / trans-2-decenoyl-[acyl-carrier protein] isomerase: fabA; 3-hydroxyacyl-[acyl-carrier-protein] dehydratase: fabZ.
20. trans-Dodec-2-enoyl-[acp] => Dodecanoyl-[acyl-carrier protein]. Dodecanoyl-[acyl-carrier protein] + NAD+ <=> trans-Dodec-2-enoyl-[acp] + NADH + H+ (R04724, EC 1.3.1.9). Catalysed by enoyl-[acyl-carrier protein] reductase I: T8K17_05880, fabI. Alternatively: Dodecanoyl-[acyl-carrier protein] + NADP+ <=> trans-Dodec-2-enoyl-[acp] + NADPH + H+ (R04725, EC 1.3.1.10). Catalysed by enoyl-[acyl-carrier protein] reductase I: T8K17_05880, fabI.
21. Dodecanoyl-[acyl-carrier protein] + Malonyl-[acyl-carrier protein] => 3-Oxotetradecanoyl-[acp]. Dodecanoyl-[acyl-carrier protein] + Malonyl-[acyl-carrier protein] <=> 3-Oxotetradecanoyl-[acp] + CO2 + Acyl-carrier protein (R04726, EC 2.3.1.179, 2.3.1.41). Catalysed by 3-oxoacyl-[acyl-carrier-protein] synthase I: fabB; 3-oxoacyl-[acyl-carrier-protein] synthase II: fabF.
22. 3-Oxotetradecanoyl-[acp] => (3R)-3-Hydroxytetradecanoyl-[acyl-carrier protein]. (3R)-3-Hydroxytetradecanoyl-[acyl-carrier protein] + NADP+ <=> 3-Oxotetradecanoyl-[acp] + NADPH + H+ (R04566, EC 1.1.1.100). Catalysed by 3-oxoacyl-[acyl-carrier protein] reductase: T8K17_01115, T8K17_01200, T8K17_14615, fabG, T8K17_20285, T8K17_20475.
23. (3R)-3-Hydroxytetradecanoyl-[acyl-carrier protein] => trans-Tetradec-2-enoyl-[acp]. (3R)-3-Hydroxytetradecanoyl-[acyl-carrier protein] <=> trans-Tetradec-2-enoyl-[acp] + H2O (R04568, EC 4.2.1.59). Catalysed by 3-hydroxyacyl-[acyl-carrier protein] dehydratase / trans-2-decenoyl-[acyl-carrier protein] isomerase: fabA; 3-hydroxyacyl-[acyl-carrier-protein] dehydratase: fabZ.
24. trans-Tetradec-2-enoyl-[acp] => Tetradecanoyl-[acp]. Tetradecanoyl-[acp] + NAD+ <=> trans-Tetradec-2-enoyl-[acp] + NADH + H+ (R04966, EC 1.3.1.9). Catalysed by enoyl-[acyl-carrier protein] reductase I: T8K17_05880, fabI. Alternatively: Tetradecanoyl-[acp] + NADP+ <=> trans-Tetradec-2-enoyl-[acp] + NADPH + H+ (R04967, EC 1.3.1.10). Catalysed by enoyl-[acyl-carrier protein] reductase I: T8K17_05880, fabI.
25. Tetradecanoyl-[acp] + Malonyl-[acyl-carrier protein] => 3-Oxohexadecanoyl-[acp]. Tetradecanoyl-[acp] + Malonyl-[acyl-carrier protein] <=> 3-Oxohexadecanoyl-[acp] + CO2 + Acyl-carrier protein (R04968, EC 2.3.1.179, 2.3.1.41). Catalysed by 3-oxoacyl-[acyl-carrier-protein] synthase I: fabB; 3-oxoacyl-[acyl-carrier-protein] synthase II: fabF.
26. 3-Oxohexadecanoyl-[acp] => (3R)-3-Hydroxypalmitoyl-[acyl-carrier protein]. (3R)-3-Hydroxypalmitoyl-[acyl-carrier protein] + NADP+ <=> 3-Oxohexadecanoyl-[acp] + NADPH + H+ (R04543, EC 1.1.1.100). Catalysed by 3-oxoacyl-[acyl-carrier protein] reductase: T8K17_01115, T8K17_01200, T8K17_14615, fabG, T8K17_20285, T8K17_20475.
27. (3R)-3-Hydroxypalmitoyl-[acyl-carrier protein] => trans-Hexadec-2-enoyl-[acp]. (3R)-3-Hydroxypalmitoyl-[acyl-carrier protein] <=> trans-Hexadec-2-enoyl-[acp] + H2O (R04544, EC 4.2.1.59). Catalysed by 3-hydroxyacyl-[acyl-carrier protein] dehydratase / trans-2-decenoyl-[acyl-carrier protein] isomerase: fabA; 3-hydroxyacyl-[acyl-carrier-protein] dehydratase: fabZ.
28. trans-Hexadec-2-enoyl-[acp] => Hexadecanoyl-[acp]. Hexadecanoyl-[acp] + NAD+ <=> trans-Hexadec-2-enoyl-[acp] + NADH + H+ (R04969, EC 1.3.1.9). Catalysed by enoyl-[acyl-carrier protein] reductase I: T8K17_05880, fabI. Alternatively: Hexadecanoyl-[acp] + NADP+ <=> trans-Hexadec-2-enoyl-[acp] + NADPH + H+ (R04970, EC 1.3.1.10). Catalysed by enoyl-[acyl-carrier protein] reductase I: T8K17_05880, fabI.

beta-Oxidation (module M00087, complete in this genome):
1. Palmitoyl-CoA => trans-Hexadec-2-enoyl-CoA. Palmitoyl-CoA + FAD <=> trans-Hexadec-2-enoyl-CoA + FADH2 (R01279, EC 1.3.8.7). Catalysed by acyl-CoA dehydrogenase: T8K17_01010, T8K17_07190, T8K17_07390, T8K17_16780, T8K17_20000.
2. trans-Hexadec-2-enoyl-CoA <=> (S)-3-Hydroxyhexadecanoyl-CoA. (S)-3-Hydroxyhexadecanoyl-CoA <=> trans-Hexadec-2-enoyl-CoA + H2O (R04738, EC 4.2.1.17). Catalysed by enoyl-CoA hydratase: T8K17_04230.
3. (S)-3-Hydroxyhexadecanoyl-CoA <=> 3-Oxopalmitoyl-CoA. (S)-3-Hydroxyhexadecanoyl-CoA + NAD+ <=> 3-Oxopalmitoyl-CoA + NADH + H+ (R04737, EC 1.1.1.35). Catalysed by 3-hydroxyacyl-CoA dehydrogenase: T8K17_19610.
4. 3-Oxopalmitoyl-CoA <=> Tetradecanoyl-CoA + Acetyl-CoA. Tetradecanoyl-CoA + Acetyl-CoA <=> CoA + 3-Oxopalmitoyl-CoA (R03991, EC 2.3.1.16). Catalysed by acetyl-CoA acyltransferase: T8K17_20015.
5. Tetradecanoyl-CoA => trans-Tetradec-2-enoyl-CoA. Tetradecanoyl-CoA + FAD <=> trans-Tetradec-2-enoyl-CoA + FADH2 (R03990, EC 1.3.8.7). Catalysed by acyl-CoA dehydrogenase: T8K17_01010, T8K17_07190, T8K17_07390, T8K17_16780, T8K17_20000.
6. trans-Tetradec-2-enoyl-CoA <=> (S)-3-Hydroxytetradecanoyl-CoA. (S)-3-Hydroxytetradecanoyl-CoA <=> trans-Tetradec-2-enoyl-CoA + H2O (R04740, EC 4.2.1.17). Catalysed by enoyl-CoA hydratase: T8K17_04230.
7. (S)-3-Hydroxytetradecanoyl-CoA <=> 3-Oxotetradecanoyl-CoA. (S)-3-Hydroxytetradecanoyl-CoA + NAD+ <=> 3-Oxotetradecanoyl-CoA + NADH (R04739, EC 1.1.1.35). Catalysed by 3-hydroxyacyl-CoA dehydrogenase: T8K17_19610.
8. 3-Oxotetradecanoyl-CoA <=> Lauroyl-CoA + Acetyl-CoA. Lauroyl-CoA + Acetyl-CoA <=> CoA + 3-Oxotetradecanoyl-CoA (R03858, EC 2.3.1.16). Catalysed by acetyl-CoA acyltransferase: T8K17_20015.
9. Lauroyl-CoA => 2-trans-Dodecenoyl-CoA. Lauroyl-CoA + FAD <=> 2-trans-Dodecenoyl-CoA + FADH2 (R03857, EC 1.3.8.7). Catalysed by acyl-CoA dehydrogenase: T8K17_01010, T8K17_07190, T8K17_07390, T8K17_16780, T8K17_20000.
10. 2-trans-Dodecenoyl-CoA <=> (S)-3-Hydroxydodecanoyl-CoA. (S)-3-Hydroxydodecanoyl-CoA <=> 2-trans-Dodecenoyl-CoA + H2O (R04170, EC 4.2.1.17). Catalysed by enoyl-CoA hydratase: T8K17_04230.
11. (S)-3-Hydroxydodecanoyl-CoA <=> 3-Oxododecanoyl-CoA. (S)-3-Hydroxydodecanoyl-CoA + NAD+ <=> 3-Oxododecanoyl-CoA + NADH + H+ (R04741, EC 1.1.1.35). Catalysed by 3-hydroxyacyl-CoA dehydrogenase: T8K17_19610.
12. 3-Oxododecanoyl-CoA <=> Decanoyl-CoA + Acetyl-CoA. Decanoyl-CoA + Acetyl-CoA <=> CoA + 3-Oxododecanoyl-CoA (R04742, EC 2.3.1.16). Catalysed by acetyl-CoA acyltransferase: T8K17_20015.
13. Decanoyl-CoA => trans-Dec-2-enoyl-CoA. Decanoyl-CoA + FAD <=> trans-Dec-2-enoyl-CoA + FADH2 (R04754, EC 1.3.8.7). Catalysed by acyl-CoA dehydrogenase: T8K17_01010, T8K17_07190, T8K17_07390, T8K17_16780, T8K17_20000.
14. trans-Dec-2-enoyl-CoA <=> (S)-Hydroxydecanoyl-CoA. (S)-Hydroxydecanoyl-CoA <=> trans-Dec-2-enoyl-CoA + H2O (R04744, EC 4.2.1.17). Catalysed by enoyl-CoA hydratase: T8K17_04230.
15. (S)-Hydroxydecanoyl-CoA <=> 3-Oxodecanoyl-CoA. (S)-Hydroxydecanoyl-CoA + NAD+ <=> 3-Oxodecanoyl-CoA + NADH + H+ (R04743, EC 1.1.1.35). Catalysed by 3-hydroxyacyl-CoA dehydrogenase: T8K17_19610.
16. 3-Oxodecanoyl-CoA <=> Octanoyl-CoA + Acetyl-CoA. Octanoyl-CoA + Acetyl-CoA <=> CoA + 3-Oxodecanoyl-CoA (R03778, EC 2.3.1.16). Catalysed by acetyl-CoA acyltransferase: T8K17_20015.
17. Octanoyl-CoA => trans-Oct-2-enoyl-CoA. Octanoyl-CoA + FAD <=> trans-Oct-2-enoyl-CoA + FADH2 (R03777, EC 1.3.8.7). Catalysed by acyl-CoA dehydrogenase: T8K17_01010, T8K17_07190, T8K17_07390, T8K17_16780, T8K17_20000.
18. trans-Oct-2-enoyl-CoA <=> (S)-3-Hydroxyoctanoyl-CoA. (S)-3-Hydroxyoctanoyl-CoA <=> trans-Oct-2-enoyl-CoA + H2O (R04746, EC 4.2.1.17). Catalysed by enoyl-CoA hydratase: T8K17_04230.
19. (S)-3-Hydroxyoctanoyl-CoA <=> 3-Oxooctanoyl-CoA. (S)-3-Hydroxyoctanoyl-CoA + NAD+ <=> 3-Oxooctanoyl-CoA + NADH + H+ (R04745, EC 1.1.1.35). Catalysed by 3-hydroxyacyl-CoA dehydrogenase: T8K17_19610.
20. 3-Oxooctanoyl-CoA <=> Hexanoyl-CoA + Acetyl-CoA. Hexanoyl-CoA + Acetyl-CoA <=> CoA + 3-Oxooctanoyl-CoA (R04747, EC 2.3.1.16). Catalysed by acetyl-CoA acyltransferase: T8K17_20015.
21. Hexanoyl-CoA => trans-Hex-2-enoyl-CoA. Hexanoyl-CoA + FAD <=> trans-Hex-2-enoyl-CoA + FADH2 (R04751, EC 1.3.8.7). Catalysed by acyl-CoA dehydrogenase: T8K17_01010, T8K17_07190, T8K17_07390, T8K17_16780, T8K17_20000.
22. trans-Hex-2-enoyl-CoA <=> (S)-Hydroxyhexanoyl-CoA. (S)-Hydroxyhexanoyl-CoA <=> trans-Hex-2-enoyl-CoA + H2O (R04749, EC 4.2.1.17). Catalysed by enoyl-CoA hydratase: T8K17_04230.
23. (S)-Hydroxyhexanoyl-CoA <=> 3-Oxohexanoyl-CoA. (S)-Hydroxyhexanoyl-CoA + NAD+ <=> 3-Oxohexanoyl-CoA + NADH + H+ (R04748, EC 1.1.1.35). Catalysed by 3-hydroxyacyl-CoA dehydrogenase: T8K17_19610.
24. 3-Oxohexanoyl-CoA <=> Butanoyl-CoA + Acetyl-CoA. Acetyl-CoA + Butanoyl-CoA <=> CoA + 3-Oxohexanoyl-CoA (R01177, EC 2.3.1.16, 2.3.1.9). Catalysed by acetyl-CoA C-acetyltransferase: T8K17_00765, T8K17_02290, T8K17_10010, T8K17_20015.
25. Butanoyl-CoA <=> Crotonoyl-CoA. Butanoyl-CoA + FAD <=> FADH2 + Crotonoyl-CoA (R01175, EC 1.3.8.7). Catalysed by acyl-CoA dehydrogenase: T8K17_01010, T8K17_07190, T8K17_07390, T8K17_16780, T8K17_20000.
26. Crotonoyl-CoA <=> (S)-3-Hydroxybutanoyl-CoA. (S)-3-Hydroxybutanoyl-CoA <=> Crotonoyl-CoA + H2O (R03026, EC 4.2.1.17). Catalysed by enoyl-CoA hydratase: T8K17_04230.
27. (S)-3-Hydroxybutanoyl-CoA <=> Acetoacetyl-CoA. (S)-3-Hydroxybutanoyl-CoA + NAD+ <=> Acetoacetyl-CoA + NADH + H+ (R01975, EC 1.1.1.35). Catalysed by 3-hydroxyacyl-CoA dehydrogenase: T8K17_19610.
28. Acetoacetyl-CoA <=> Acetyl-CoA. 2 Acetyl-CoA <=> CoA + Acetoacetyl-CoA (R00238, EC 2.3.1.16, 2.3.1.9). Catalysed by acetyl-CoA C-acetyltransferase: T8K17_00765, T8K17_02290, T8K17_10010, T8K17_20015.

Fatty acid biosynthesis, initiation (module M00082, complete in this genome):
1. Acetyl-CoA => Malonyl-CoA. ATP + Acetyl-CoA + HCO3- <=> ADP + Orthophosphate + Malonyl-CoA (R00742, EC 6.4.1.2). Catalysed by acetyl-CoA carboxylase, biotin carboxylase subunit: accC (T8K17_23850); acetyl-CoA carboxylase carboxyl transferase subunit alpha: T8K17_01355; acetyl-CoA carboxylase carboxyl transferase subunit beta: accD (T8K17_09220); acetyl-CoA carboxylase biotin carboxyl carrier protein: accB (T8K17_23845).
2. Malonyl-CoA => Malonyl-[acyl-carrier protein]. Malonyl-CoA + Acyl-carrier protein <=> CoA + Malonyl-[acyl-carrier protein] (R01626, EC 2.3.1.39). Catalysed by [acyl-carrier-protein] S-malonyltransferase: fabD (T8K17_20770).
3. From the substrate of step 1: Acetyl-CoA => Acetyl-[acyl-carrier protein]. Reaction R01624. No gene is listed for this step.
4. Acetyl-[acyl-carrier protein] + Malonyl-[acyl-carrier protein] => Acetoacetyl-[acp]. Reaction R04355 (fabB, fabF), as in step 1 of module M00083.
* Alternative to steps 3-4: Acetyl-CoA + Malonyl-[acyl-carrier protein] => Acetoacetyl-[acp]. Acetyl-CoA + Malonyl-[acyl-carrier protein] <=> Acetoacetyl-[acp] + CoA + CO2 (R10707, EC 2.3.1.180). Catalysed by 3-oxoacyl-[acyl-carrier-protein] synthase III: T8K17_18730.

Further reactions:
* Hexadecanoic acid => Palmitoyl-CoA. ATP + Hexadecanoic acid + CoA <=> AMP + Palmitoyl-CoA + Diphosphate (R01280, EC 6.2.1.3). Catalysed by long-chain-fatty-acid---CoA ligase: T8K17_00295, T8K17_07940, T8K17_09120, T8K17_19615.
* Hexadecanoyl-[acp] => 3-Oxostearoyl-[acp]. Hexadecanoyl-[acp] + Malonyl-[acyl-carrier protein] <=> 3-Oxostearoyl-[acp] + Acyl-carrier protein + CO2 (R07762, EC 2.3.1.179, 2.3.1.41). Catalysed by 3-oxoacyl-[acyl-carrier-protein] synthase I: fabB; 3-oxoacyl-[acyl-carrier-protein] synthase II: fabF.
* 3-Oxostearoyl-[acp] => (3R)-3-Hydroxyoctadecanoyl-[acyl-carrier protein]. 3-Oxostearoyl-[acp] + NADPH + H+ <=> (3R)-3-Hydroxyoctadecanoyl-[acyl-carrier protein] + NADP+ (R07763, EC 1.1.1.100). Catalysed by 3-oxoacyl-[acyl-carrier protein] reductase: T8K17_01115, T8K17_01200, T8K17_14615, fabG, T8K17_20285, T8K17_20475.
* (3R)-3-Hydroxyoctadecanoyl-[acyl-carrier protein] => (2E)-Octadecenoyl-[acp]. (3R)-3-Hydroxyoctadecanoyl-[acyl-carrier protein] <=> (2E)-Octadecenoyl-[acp] + H2O (R07764, EC 2.3.1.-, 4.2.1.-). Catalysed by 3-hydroxyacyl-[acyl-carrier-protein] dehydratase: fabZ.
* (2E)-Octadecenoyl-[acp] => Octadecanoyl-[acyl-carrier protein]. (2E)-Octadecenoyl-[acp] + NADH + H+ <=> Octadecanoyl-[acyl-carrier protein] + NAD+ (R07765, EC 1.3.1.9). Catalysed by enoyl-[acyl-carrier protein] reductase I: T8K17_05880, fabI.

Modules complete in this genome:
* beta-Oxidation, acyl-CoA synthesis (M00086)
* Fatty acid biosynthesis, initiation (M00082)
* Fatty acid biosynthesis, elongation (M00083)
* beta-Oxidation (M00087)
